1122619.3 (emmamglass/ProbioticsAndWomensHealth): Terpenoid backbone biosynthesis
Organism: Oligella ureolytica DSM 18253
13 reactions and 12 genes.
The model file names no subsystems; reactions are grouped by the subsystem or pathway that their identifiers have in BiGG, VMH, KEGG or MetaCyc, so a group may be only a fragment of its pathway.
Identifiers like our:CEQ07_09680 are KEGG genes, often of other species, which seem to stand in for this genome's matching genes.

1. Cdp-Me Kinase (rxn27525_c), EC 2.7.1.148
   4--cytidine5-diphospho-2-C-methyl-D-erythritol + ATP <-> 2-phospho-4--cytidine5-diphospho-2-C-methyl-D-erythritol + ADP + H+  (cytosol)
   Genes: our:CEQ07_09680

2. Hydroxymethylglutaryl-Coa Reductase (rxn37685_c), EC 1.1.1.88
   Mevalonic acid + 2 NAD + CoA <-> HMG-CoA + 2 NADH + 2 H+  (cytosol)
   Genes: amim:MIM_c08330

3. (E)-4-hydroxy-3-methylbut-2-en-1-yl-diphosphate:oxidized ferredoxin (rxn32619_c), EC 1.17.7.1
   2-C-methyl-D-erythritol2-4-cyclodiphosphate + 2 H+ + 2 Reducedferredoxin <-> H2O + 1-Hydroxy-2-methyl-2-butenyl 4-diphosphate + 2 Oxidizedferredoxin  (cytosol)
   Genes: our:CEQ07_04830

4. (E)-4-hydroxy-3-methylbut-2-en-1-yl diphosphate reductase (rxn26481_c), EC 1.17.1.2
   1-Hydroxy-2-methyl-2-butenyl 4-diphosphate + NADH + H+ -> H2O + NAD + DMAPP  (cytosol)
   Genes: our:CEQ07_08765 or sth:STH1670

5. Isopentenylpyrophosphate Isomerase (rxn19936_c), EC 5.3.3.2
   Isopentenyldiphosphate <-> DMAPP  (cytosol)
   Genes: mut:GVT53_08920

6. (2E,6E)-farnesyl diphosphate synthetase (rxn38135_c), EC 2.5.1.1
   Isopentenyldiphosphate + DMAPP -> PPi + H+ + Geranyldiphosphate  (cytosol)
   Genes: our:CEQ07_06980

7. (2E,6E)-farnesyl diphosphate synthase (rxn38104_c), EC 2.5.1.10
   Geranyldiphosphate + Isopentenyldiphosphate -> PPi + H+ + Farnesyldiphosphate  (cytosol)
   Genes: our:CEQ07_06980

8. (2E,6E)-Farnesyl-Diphosphate:Isopentenyl-Diphosphate Farnesyltranstransferase (Adding 5 Isopentenyl Units) (rxn09037_c), EC 2.5.1.90
   Farnesyldiphosphate + 5 Isopentenyldiphosphate -> 5 PPi + 5 H+ + Farnesylfarnesylgeraniol  (cytosol)
   Genes: our:CEQ07_00920

9. (E)-4-hydroxy-3-methylbut-2-en-1-yl diphosphate reductase (rxn19956_c), EC 1.17.1.2
   NADPH + H+ + 1-Hydroxy-2-methyl-2-butenyl 4-diphosphate -> H2O + NADP + Isopentenyldiphosphate  (cytosol)
   Genes: our:CEQ07_08765 or sth:STH1670

10. Di-Trans,Poly-Cis-Decaprenyl-Diphosphate:Isopentenyl-Diphosphate (rxn32376_c), EC 2.5.1.31
   trans,trans,cis-Geranylgeranyl diphosphate + 7 Isopentenyldiphosphate -> 7 PPi + 7 H+ + Bactoprenyl diphosphate  (cytosol)
   Genes: our:CEQ07_05930

11. 1-Deoxy-D-xylulose-5-phosphate isomeroreductase (rxn19646_c), EC 1.1.1.267
   2-C-methyl-D-erythritol4-phosphate + NADP <-> NADPH + H+ + 1-deoxy-D-xylulose5-phosphate  (cytosol)
   Genes: our:CEQ07_05920

12. Protein-S Isoprenylcysteine O-Methyltransferase (rxn33099_c), EC 2.1.1.100
   Protein C-terminal S-farnesyl-L-cysteine + S-Adenosyl-L-methionine <-> Protein C-terminal S-farnesyl-L-cysteine methyl ester + S-Adenosyl-homocysteine  (cytosol)
   Genes: xom:XOO0023

13. 2-C-methyl-D-erythritol 2,4-cyclodiphosphate synthase (rxn28646_c), EC 4.6.1.12
   CMP + 2-C-methyl-D-erythritol2-4-cyclodiphosphate -> 2-phospho-4--cytidine5-diphospho-2-C-methyl-D-erythritol  (cytosol)
   Genes: our:CEQ07_06385